One subsystem of modelFixedFinal (cristalzucsd/RhodopseudomonasPalustris), a genome-scale metabolic model of an organism or community that the file does not name: 10 reactions and 6 genes.
The model file names no subsystems; reactions are grouped by the subsystem or pathway that their identifiers have in BiGG, VMH, KEGG or MetaCyc, so a group may be only a fragment of its pathway.

reaction | equation | compartment | EC | gene rule | PMID
Glycerol-3-phosphate: acyl-ACP acyltransferase (18:1(9Z)) | Cis-octadec-9-enoyl-[acyl-carrier protein] ((9Z)-n-C18:1) + Glycerol 3-phosphate -> Acyl carrier protein + 1-octadec-9-enoyl-sn-glycerol 3-phosphate | unknownCompartment4 | - | RPE_RS16905 and RPE_RS14140 | -
1-9-Octadecenoyl-sn-glycerol-3-phosphate O-acyltransferase (16:1(9Z)) (ACP Substrate) | Cis-hexadec-9-enoyl-[acyl-carrier protein] (n-C16:1) + 1-octadec-9-enoyl-sn-glycerol 3-phosphate -> Acyl carrier protein + 1-(9Z)-octadecenoyl,2-(9Z)-hexadecenoyl-sn-glycerol 3-phosphate | unknownCompartment4 | - | RPE_RS24125 | -
Phosphatidate phosphatase(18:1(9Z)/16:1(9Z)) | H2O + 1-(9Z)-octadecenoyl,2-(9Z)-hexadecenoyl-sn-glycerol 3-phosphate -> Phosphate + 1,2-Diacyl-sn-glycerol (1-(9Z)-octadecenoyl,2-(9Z)-hexadecenoyl, 18:1(9Z)/16:1(9Z)) | unknownCompartment4 | - | RPE_RS24125 | -
1-9-Octadecenoyl-sn-glycerol-3-phosphate O-acyltransferase (16:0) (ACP Substrate) | Palmitoyl-ACP (n-C16:0ACP) + 1-octadec-9-enoyl-sn-glycerol 3-phosphate -> Acyl carrier protein + 1-(9Z)-octadecenoyl,2-hexadecanoyl-sn-glycerol 3-phosphate | unknownCompartment4 | - | RPE_RS24125 | -
Phosphatidate phosphatase(18:1(9Z)/16:0) | H2O + 1-(9Z)-octadecenoyl,2-hexadecanoyl-sn-glycerol 3-phosphate -> Phosphate + 1,2-Diacyl-sn-glycerol (1-(9Z)-octadecenoyl,2-hexadecanoyl, 18:1(9Z)/16:0) | unknownCompartment4 | - | RPE_RS24125 | -
CDP-diacylglycerol synthase (18:1(9Z)/16:0) | H+ + CTP + 1-(9Z)-octadecenoyl,2-hexadecanoyl-sn-glycerol 3-phosphate -> Diphosphate + CDP-1-(11Z)-octadecenoyl,2-hexadecanoyl-sn-glycerol | unknownCompartment4 | - | RPE_RS12825 | -
Phosphatidylglycerol phosphate synthetase (18:1(9Z)/16:0) | Glycerol 3-phosphate + CDP-1-(11Z)-octadecenoyl,2-hexadecanoyl-sn-glycerol -> CMP + H+ + Phosphatidylglycerophosphate (1-(9Z)-octadecenoyl,2-hexadecanoyl, 18:1(9Z)/16:0) | unknownCompartment4 | - | RPE_RS04610 or RPE_RS16455 | -
Phosphatidylglycerol phosphate phosphatase (18:1(9Z)/16:0) | H2O + Phosphatidylglycerophosphate (1-(9Z)-octadecenoyl,2-hexadecanoyl, 18:1(9Z)/16:0) -> Phosphate + Phosphatidylglycerol (1-(9Z)-octadecenoyl,2-hexadecanoyl, 18:1(9Z)/16:0) | unknownCompartment4 | - | - | -
1-9-Hexadecenoyl-sn-glycerol-3-phosphate O-acyltransferase (16:0) (ACP Substrate) | Palmitoyl-ACP (n-C16:0ACP) + 1-hexadec-9-enoyl-sn-glycerol 3-phosphate -> Acyl carrier protein + 1-9-Hexadecenoyl-2-Hexadecanoyl-sn-glycerol-3-phosphate | unknownCompartment4 | - | RPE_RS24125 | -
Phosphatidate phosphatase(16:1(9Z)/16:0) | H2O + 1-9-Hexadecenoyl-2-Hexadecanoyl-sn-glycerol-3-phosphate -> Phosphate + 1,2-Diacyl-sn-glycerol(16:1(9Z)/16:0) | unknownCompartment4 | - | RPE_RS24125 | -

Subsystem: Phosphoglycerolipid metabolism